480.345 (emmamglass/PATHGENN): Vitamin B6 metabolism
Organism: Moraxella catarrhalis
13 reactions and 8 genes.
The model file names no subsystems; reactions are grouped by the subsystem or pathway that their identifiers have in BiGG, VMH, KEGG or MetaCyc, so a group may be only a fragment of its pathway.
The model names genes by KEGG entries, such as mcs:DR90_1495. These are probably homologs, not this organism's own genes.

1. 4-phospho-D-erythronate:NAD+ 2-oxidoreductase, EC 1.1.1.290
   4-Phosphoerythronate + NAD <=> 2-Oxo-3-hydroxy-4-phosphobutanoate + NADH + H+  (cytosol)
   Genes: mcs:DR90_1495

2. O-Phospho-4-hydroxy-L-threonine:2-oxoglutarate aminotransferase, EC 2.6.1.52
   4-(Phosphonooxy)-threonine + 2-Oxoglutarate <=> L-Glutamate + 2-Oxo-3-hydroxy-4-phosphobutanoate  (cytosol)
   Genes: mct:MCR_1203

3. O-Phospho-4-hydroxy-L-threonine phospho-lyase (adding water), EC 4.2.3.1
   4-(Phosphonooxy)-threonine + H2O => 4-Hydroxy-L-threonine + Phosphate  (cytosol)
   Genes: mct:MCR_1894

4. 2.7.1.35 (Plastidal), EC 2.7.1.-
   Pyridoxol + ATP <=> Pyridoxine phosphate + ADP + H+  (cytosol)
   Genes: rsk:RSKD131_0231

5. 1.4.3.5 (Plastidal)
   O2 + Pyridoxine phosphate => Pyridoxal phosphate + H2O2  (cytosol)
   Genes: mct:MCR_0701

6. Rxnbwi-11.D, EC 2.7.1.35
   Pyridoxal + ATP <=> Pyridoxal phosphate + ADP + H+  (cytosol)
   Genes: rsk:RSKD131_0231

7. 2.7.1.35 (Plastidal)
   PM + ATP <=> Pyridoxamine phosphate + ADP + H+  (cytosol)
   Genes: rsk:RSKD131_0231

8. 1.4.3.5 (Plastidal)
   H2O + O2 + Pyridoxamine phosphate => NH3 + Pyridoxal phosphate + H2O2  (cytosol)
   Genes: mct:MCR_0701

9. Pyridoxine:oxygen oxidoreductase (deaminating), EC 1.1.3.12, 1.4.3.5
   O2 + Pyridoxol => H2O2 + Pyridoxal  (cytosol)
   Genes: mct:MCR_0701

10. Pyridoxamine:oxygen oxidoreductase (deaminating), EC 1.4.3.5
   PM + H2O + O2 => NH3 + H2O2 + Pyridoxal  (cytosol)
   Genes: mct:MCR_0701

11. NAD-dependent threonine 4-phosphate dehydrogenase, EC 1.1.1.262
   NAD + 4-(Phosphonooxy)-threonine <=> 2-Amino-3-oxo-4-phosphonooxybutyrate + NADH + H+  (cytosol)
   Genes: mct:MCR_1033

12. rxn05116
   H+ + 2-Amino-3-oxo-4-phosphonooxybutyrate => CO2 + 3-Amino-2-oxopropyl phosphate  (cytosol)
   Genes: mct:MCR_1033

13. pyridoxine 5'-phosphate synthase, EC 2.6.99.2
   3-Amino-2-oxopropyl phosphate + 1-deoxy-D-xylulose5-phosphate => 2 H2O + Phosphate + H+ + Pyridoxine phosphate  (cytosol)
   Genes: dpr:Despr_1292 or mcat:MC25239_01613

Genes: mcs:DR90_1495, mct:MCR_1894, rsk:RSKD131_0231, dpr:Despr_1292, mcat:MC25239_01613, mct:MCR_0701, mct:MCR_1203, mct:MCR_1033